B_thetaiotaomicron_VPI5482 (cumbof/muODE): menaquinol-13 biosynthesis
Organism: an organism or community that the file does not name
3 reactions and 1 gene.

reaction | equation | compartment | EC | gene rule | PMID
rxn04674_c0: rxn04674 | S-Adenosyl-L-methionine + Demethylphylloquinone => H+ + S-Adenosyl-homocysteine + Vitamin K1 | cytosol | 2.1.1.163 | NC_004663_1_4326 | -
rxn08130_c0: S-adenosylmethione:2-demthylmenaquinole methyltransferase (menaquinone 8) | S-Adenosyl-L-methionine + 2-Demethylmenaquinol 8 => H+ + S-Adenosyl-homocysteine + Menaquinol 8 | cytosol | 2.1.1.163 | NC_004663_1_4326 | -
rxn25456_c0: RXN-9220 | S-Adenosyl-L-methionine + 2-[(2E,6E,10E,14E,18E)-3,7,11,15,19,23-hexamethyltetracosa-2,6,10,14,18,22-hexaen-1-yl]naphthalene-1,4-diol => H+ + S-Adenosyl-homocysteine + Menaquinol6 | cytosol | 2.1.1.163 | NC_004663_1_4326 | -